AGORA2 Bacillus cereus BAG1O 1: Nucleotide sugar metabolism
Organism: Bacillus cereus BAG1O 1
7 reactions and 11 genes.

- 2 S-Adenosyl-L-methionine + dTDP-3-amino-3,4,6-trideoxy-alpha-D-glucose ⇌ 2 S-Adenosyl-L-homocysteine + dTDP-alpha-D-desosamine + 2 proton in the cytosol. S-adenosyl-L-methionine:dTDP-3-amino-3,4,6-trideoxy-alpha-D-glucopyranose 3-N,N-dimethyltransferase, encoded by WP_016079200.1 or IC7_RS18130.
- S-Adenosyl-L-methionine + dTDP-4-oxo-2,6-dideoxy-L-mannose ⇌ S-Adenosyl-L-homocysteine + dTDP-3-methyl-4-oxo-2,6-dideoxy-L-glucose + proton in the cytosol. S-adenosyl-L-methionine:dTDP-4-oxo-2,6-dideoxy-L-mannose methyltransferase, encoded by WP_016079200.1 or IC7_RS18130.
- CDP-3,6-dideoxy-D-glucose ⇌ CDP-3,6-dideoxy-D-mannose in the cytosol. CDP-3,6-dideoxy-D-glucose 2-epimerase, encoded by IC7_RS10985 or WP_000140120.1.
- ADP + D-Glucose 1-phosphate + proton ⇌ ADP alpha-D-glucoside(2-) + hydrogenphosphate in the cytosol. ADP:glucose-1-phosphate adenylyltransferase, encoded by WP_000107549.1.
- dTTP + D-Glucose 1-phosphate + proton → dTDP-glucose(2-) + Diphosphate in the cytosol. Glucose-1-Phosphate Thymidylyltransferase (EC 2.7.7.24), encoded by IC7_RS18160. MetaNetX MNXR69063.
- dTDP-glucose(2-) → dTDP-4-dehydro-6-deoxy-alpha-D-glucose(2-) + Water in the cytosol. DTDPglucose 4, 6-Dehydratase (EC 4.2.1.46), encoded by WP_001024153.1 or IC7_RS18170 or IC7_RS14530. MetaNetX MNXR5009.
- ATP + alpha-D-Ribose 5-phosphate ⇌ ADP + proton + D-Ribose 1,5-bisphosphate in the cytosol. ATP:D-ribose-5-phosphate 1-phosphotransferase, encoded by IC7_RS11825 or WP_000281088.1.

Genes: WP_016079200.1, IC7_RS18130, IC7_RS10985, WP_000140120.1, WP_000107549.1, IC7_RS18160, IC7_RS11825, WP_000281088.1, WP_001024153.1, IC7_RS18170, IC7_RS14530